Polycyclic aromatic hydrocarbon degradation - Acidovorax carolinensis NA3
KEGG pathway acin00624
Organism: Acidovorax carolinensis NA3 (Prokaryotes > Bacteria > Betaproteobacteria > Acidovorax)
Projected from a reference pathway through KEGG orthologs, so not all of it need apply to this organism.
Class: Metabolism > Xenobiotics biodegradation and metabolism

## Phthalate degradation, phthalate => protocatechuate (module M00623, complete in this genome)
1. Phthalate => cis-4,5-Dihydroxycyclohexa-1(6),2-diene-1,2-dicarboxylate. Phthalate + Oxygen + NADH + H+ <=> cis-4,5-Dihydroxycyclohexa-1(6),2-diene-1,2-dicarboxylate + NAD+ (R03630, EC 1.14.12.7). Catalysed by phthalate 4,5-dioxygenase: CBP34_05365; phthalate 4,5-dioxygenase reductase component: CBP34_05345.
2. cis-4,5-Dihydroxycyclohexa-1(6),2-diene-1,2-dicarboxylate => 4,5-Dihydroxyphthalate. cis-4,5-Dihydroxycyclohexa-1(6),2-diene-1,2-dicarboxylate + NAD+ <=> 4,5-Dihydroxyphthalate + NADH + H+ (R05275, EC 1.3.1.64). Catalysed by phthalate 4,5-cis-dihydrodiol dehydrogenase: CBP34_05350.
3. 4,5-Dihydroxyphthalate => 3,4-Dihydroxybenzoate. 4,5-Dihydroxyphthalate <=> 3,4-Dihydroxybenzoate + CO2 (R01635, EC 4.1.1.55). Catalysed by 4,5-dihydroxyphthalate decarboxylase: CBP34_05360.

## Further reactions
- 3,4-Dihydroxybenzoate => 4-Carboxy-2-hydroxymuconate semialdehyde. 3,4-Dihydroxybenzoate + Oxygen <=> 4-Carboxy-2-hydroxymuconate semialdehyde (R01632, EC 1.13.11.8). Catalysed by protocatechuate 4,5-dioxygenase, alpha chain: CBP34_05080; protocatechuate 4,5-dioxygenase, beta chain: CBP34_05085.
- 4-Hydroxyphthalate => 3-Hydroxybenzoate. 4-Hydroxyphthalate <=> 3-Hydroxybenzoate + CO2 (R05375, EC 4.1.1.55). Catalysed by 4,5-dihydroxyphthalate decarboxylase: CBP34_05360.
- Fluorene => Fluoren-9-ol. Fluorene + Oxygen + NADH + H+ <=> Fluoren-9-ol + NAD+ + H2O (R05422, EC 1.14.12.12). Catalysed by naphthalene 1,2-dioxygenase subunit alpha: CBP34_05150.
- Fluorene => (+)-(3S,4R)-cis-3,4-Dihydroxy-3,4-dihydrofluorene. Fluorene + Oxygen + NADH + H+ <=> (+)-(3S,4R)-cis-3,4-Dihydroxy-3,4-dihydrofluorene + NAD+ (R05423, EC 1.14.12.12). Catalysed by naphthalene 1,2-dioxygenase subunit alpha: CBP34_05150.
- Anthracene => Anthracene-cis-1,2-dihydrodiol. Anthracene + Oxygen + NADH + H+ <=> Anthracene-cis-1,2-dihydrodiol + NAD+ (R07704, EC 1.14.12.12). Catalysed by naphthalene 1,2-dioxygenase subunit alpha: CBP34_05150.
- Benzo[a]pyrene => Benzo[a]pyrene-cis-9,10-dihydrodiol. Benzo[a]pyrene + Oxygen + NADH + H+ <=> Benzo[a]pyrene-cis-9,10-dihydrodiol + NAD+ (R09159, EC 1.14.12.12). Catalysed by naphthalene 1,2-dioxygenase subunit alpha: CBP34_05150.

## Modules complete in this genome
- Phthalate degradation, phthalate => protocatechuate (M00623)
